Path2Models BMID000000142504: genome-scale metabolic model of Enterococcus faecalis str. Symbioflor 1
Generated automatically from KEGG and MetaCyc with the SuBliMinaL Toolbox for the Path2Models project (PMID 24180668). The file also holds 736 placeholder transport steps without genes, one for each metabolite, which are not listed.

The model has 689 reactions, 1415 metabolites and 507 genes. Metabolites by compartment: intracellular 692, extracellular 690, biomass 33.
The model assigns no subsystems; reactions are grouped by the KEGG pathway of their KEGG reaction, so a group may be only a fragment of its pathway. Arrows are two-way because the pipeline did not curate directions.

Subsystems (reactions, genes):
- Purine metabolism: 73, 73
- Pyrimidine metabolism: 67, 48
- Fatty acid biosynthesis: 42, 15
- Glycolysis / Gluconeogenesis: 38, 48
- Amino sugar and nucleotide sugar metabolism: 31, 59
- Pyruvate metabolism: 25, 33
- Aminoacyl-tRNA biosynthesis: 25, 30
- Arginine and proline metabolism: 24, 23
- Galactose metabolism: 23, 30
- Pentose phosphate pathway: 22, 23
- Alanine, aspartate and glutamate metabolism: 22, 19
- Cysteine and methionine metabolism: 21, 21
- Fructose and mannose metabolism: 20, 51
- One carbon pool by folate: 20, 10
- Folate biosynthesis: 19, 9
- Methane metabolism: 18, 27
- Starch and sucrose metabolism: 18, 16
- Valine, leucine and isoleucine degradation: 17, 11
- Peptidoglycan biosynthesis: 17, 14
- Reactions with no subsystem: 16, 25
- Carbon fixation in photosynthetic organisms: 15, 14
- Lysine biosynthesis: 15, 13
- Terpenoid backbone biosynthesis: 15, 14
- Glycine, serine and threonine metabolism: 14, 20
- Carbon fixation pathways in prokaryotes: 14, 29
- Pantothenate and CoA biosynthesis: 14, 13
- Glycerophospholipid metabolism: 14, 15
- Citrate cycle (TCA cycle): 13, 19
- Phenylalanine, tyrosine and tryptophan biosynthesis: 13, 9
- Glycerolipid metabolism: 11, 10
- Glyoxylate and dicarboxylate metabolism: 10, 14
- Selenocompound metabolism: 10, 13
- Thiamine metabolism: 10, 9
- Biotin metabolism: 10, 9
- Pentose and glucuronate interconversions: 9, 9
- Butanoate metabolism: 9, 15
- Valine, leucine and isoleucine biosynthesis: 9, 3
- Nicotinate and nicotinamide metabolism: 9, 6
- Ubiquinone and other terpenoid-quinone biosynthesis: 8, 7
- Cyanoamino acid metabolism: 8, 3
- Nitrogen metabolism: 8, 8
- Streptomycin biosynthesis: 7, 7
- Vitamin B6 metabolism: 7, 3
- D-Glutamine and D-glutamate metabolism: 6, 6
- Propanoate metabolism: 6, 10
- Ascorbate and aldarate metabolism: 5, 11
- Biosynthesis of unsaturated fatty acids: 5, 9
- Inositol phosphate metabolism: 4, 2
- Glutathione metabolism: 4, 5
- Taurine and hypotaurine metabolism: 4, 5
- Polyketide sugar unit biosynthesis: 4, 4
- Glucosinolate biosynthesis: 3, 2
- D-Alanine metabolism: 3, 4
- Chloroalkane and chloroalkene degradation: 3, 2
- Aminobenzoate degradation: 3, 4
- Riboflavin metabolism: 3, 1
- Porphyrin and chlorophyll metabolism: 3, 2
- Sulfur metabolism: 2, 3
- C5-Branched dibasic acid metabolism: 2, 2
- Benzoate degradation: 2, 2
- Dioxin degradation: 2, 2
- Phenylalanine metabolism: 2, 3
- Xylene degradation: 2, 2
- Tryptophan metabolism: 2, 3
- Naphthalene degradation: 2, 1
- Styrene degradation: 2, 2
- Lipoic acid metabolism: 2, 2
- Primary bile acid biosynthesis: 2, 2
- Glycosphingolipid biosynthesis - ganglio series: 2, 1
- Glycosaminoglycan degradation: 2, 1
- Biosynthesis of siderophore group nonribosomal peptides: 1, 1
- beta-Alanine metabolism: 1, 1
- Synthesis and degradation of ketone bodies: 1, 1
- Novobiocin biosynthesis: 1, 1
- Butirosin and neomycin biosynthesis: 1, 1
- Biosynthesis of vancomycin group antibiotics: 1, 1
- Tetracycline biosynthesis: 1, 4
- Aflatoxin biosynthesis: 1, 4
- Chlorocyclohexane and chlorobenzene degradation: 1, 1
- Tyrosine metabolism: 1, 1
- Zeatin biosynthesis: 1, 1
- Phenylpropanoid biosynthesis: 1, 1
- Biosynthesis of ansamycins: 1, 1
- Phosphonate and phosphinate metabolism: 1, 1

Biomass reaction BIOMASS_REACTION: glycine + L-tyrosine zwitterion + L-aspartate(1-) + L-lysinium(1+) + L-threonine zwitterion + L-isoleucine zwitterion + L-leucine zwitterion + L-valine zwitterion + L-argininium(1+) + L-asparagine zwitterion + glutamate(1-) + L-glutamine zwitterion + L-proline + L-histidine zwitterion + L-alanine zwitterion + L-serine + L-cysteine zwitterion + L-methionine zwitterion + L-phenylalanine + L-tryptophan zwitterion + AMP + GMP(3-) + CMP + UMP(2-) + dAMP + dGMP(2-) + dCMP(2-) + dTMP + glycogen + ATP => ADP + phosphate + biomass